One subsystem of MDMAMB_231 (SysBioChalmers/EnzymeConstrained_humanModels), a genome-scale metabolic model of Homo sapiens: 28 reactions and 32 genes.

1. HMR_1568, EC 1.2.1.4, 1.2.1.5
   acetaldehyde + H2O + NAD+ => acetate + 2 H+ + NADH  (cytosol)
   Genes: ALDH3B1 or ALDH3A1 or ALDH1A3
   Evidence: PMID 11790142, 2060039, 2549038, 4387261, 8155713, 8328987

2. HMR_4087, EC 1.1.1.38, 1.1.1.39
   malate + NAD+ => CO2 + NADH + pyruvate  (mitochondria)
   Genes: ME2 or ME3
   Evidence: PMID 15989682, 16171388, 4407365, 4778267, 7757881, 8106447

3. HMR_4143, EC 6.4.1.1
   ATP + HCO3- + pyruvate => ADP + H+ + OAA + Pi  (mitochondria)
   Genes: PC
   Evidence: PMID 12437512, 7918683

4. HMR_4103, EC 4.1.1.32
   GTP + OAA => CO2 + GDP + PEP  (mitochondria)
   Genes: PCK2
   Evidence: PMID 11851336, 14505680, 728402, 8325643, 8645161

5. HMR_4280, EC 1.1.1.27
   H+ + NADH + pyruvate <=> L-lactate + NAD+  (mitochondria)
   Genes: LDHB or LDHA or UEVLD
   Evidence: PMID 12042361, 17045662, 7449128, 9927705, 18253497

6. HMR_4089, EC 1.1.1.38, 1.1.1.40
   malate + NADP+ => CO2 + NADPH + pyruvate  (cytosol)
   Genes: RWDD2A or ME1
   Evidence: PMID 15989682, 16171388, 1935931, 4407365, 4778267, 7757881, 8106447

7. HMR_4091, EC 1.1.1.38, 1.1.1.40
   malate + NADP+ => CO2 + NADPH + pyruvate  (mitochondria)
   Genes: ME2 or ME3
   Evidence: PMID 15989682, 16171388, 1935931, 4407365, 4778267, 7757881, 8106447

8. HMR_4193, EC 2.7.1.40
   CDP + H+ + PEP => CTP + pyruvate  (cytosol)
   Genes: PKM
   Evidence: PMID 1009117, 7154942

9. HMR_8498
   acetone + H+ + NADPH + O2 => H2O + hydroxyacetone + NADP+  (cytosol)
   Genes: CYP2E1

10. HMR_8499
   H+ + hydroxyacetone + NADPH + O2 => 2 H2O + methylglyoxal + NADP+  (cytosol)
   Genes: CYP2E1

11. HMR_3853, EC 4.4.1.5
   GSH + methylglyoxal => (R)-S-lactoylglutathione  (cytosol)
   Genes: GLO1 or GLOD4

12. HMR_3857, EC 3.1.2.6
   (R)-S-lactoylglutathione + H2O => D-lactate + GSH + H+  (cytosol)
   Genes: HAGH or HAGHL

13. (R)-Lactate:Ferricytochrome-C 2-Oxidoreductase, EC 1.1.2.4
   D-lactate [cytosol] + 2 ferricytochrome C [mitochondria] => 2 ferrocytochrome C [mitochondria] + 2 H+ [cytosol] + pyruvate [cytosol]
   Genes: CYB5D1

14. HMR_8502, EC 1.1.1.1
   (R)-S-lactoylglutathione + H+ + NADH <=> D-lactaldehyde + GSH + NAD+  (cytosol)
   Genes: ADH5

15. HMR_8504, EC 1.2.1.3
   D-lactaldehyde + H2O + NAD+ => D-lactate + 2 H+ + NADH  (cytosol)
   Genes: ALDH3A2 or ALDH2 or ALDH1B1 or ALDH9A1 or ALDH7A1

16. HMR_8509, EC 1.1.1.21, 1.1.1.2
   D-lactaldehyde + H+ + NADPH => NADP+ + propane-1,2-diol  (cytosol)
   Genes: AKR7A2 or AKR1B1 or AKR1A1

17. HMR_8507
   NAD+ + propane-1,2-diol => D-lactaldehyde + H+ + NADH  (cytosol)
   Genes: PTGR3 or ADH5

18. HMR_8508
   NAD+ + propane-1,2-diol => H+ + lactaldehyde + NADH  (cytosol)
   Genes: PTGR3 or ADH5

19. Propane-1, 2-Diol:NAD+ 1-Oxidoreductase, EC 1.1.1.21
   H+ + lactaldehyde + NADPH => NADP+ + propane-1,2-diol  (cytosol)
   Genes: AKR1B1 or AKR1B10

20. HMR_8503, EC 1.2.1.4, 1.2.1.5
   H2O + lactaldehyde + NAD+ => 2 H+ + L-lactate + NADH  (cytosol)
   Genes: ALDH3B1 or ALDH3A2 or ALDH3A1 or ALDH9A1 or ALDH7A1 or ALDH1A3

21. HMR_8514, EC 1.1.2.4
   2 ferricytochrome C [mitochondria] + L-lactate [cytosol] => 2 ferrocytochrome C [mitochondria] + 2 H+ [cytosol] + pyruvate [cytosol]
   Genes: CYB5D1

22. HMR_3854, EC 1.1.1.21
   H+ + methylglyoxal + NADH => lactaldehyde + NAD+  (cytosol)
   Genes: AKR1B1 or AKR1B10

23. HMR_8497, EC 1.1.1.21, 1.1.1.2
   H+ + methylglyoxal + NADPH => hydroxyacetone + NADP+  (cytosol)
   Genes: AKR7A2 or AKR1B1 or AKR1A1

24. HMR_8500, EC 1.1.1.21, 1.1.1.2
   H+ + hydroxyacetone + NADPH => NADP+ + propane-1,2-diol  (cytosol)
   Genes: AKR7A2 or AKR1B1 or AKR1A1

25. HMR_8501, EC 1.1.1.79, 1.1.1.81
   H+ + methylglyoxal + NADPH => D-lactaldehyde + NADP+  (cytosol)
   Genes: GRHPR

26. HMR_8506, EC 1.2.1.3
   H2O + lactaldehyde + NAD+ => 2 H+ + L-lactate + NADH  (mitochondria)
   Genes: ALDH3A2 or ALDH2 or ALDH1B1 or ALDH9A1 or ALDH7A1

27. HMR_8511, EC 3.1.2.6
   (R)-S-lactoylglutathione + H2O => D-lactate + GSH + H+  (mitochondria)
   Genes: HAGH or HAGHL

28. HMR_8516
   DHAP => methylglyoxal + Pi  (cytosol)
   Genes: AUH

Genes: ALDH3B1, ALDH3A1, ALDH1A3, GLO1, GLOD4, AKR1B1, AKR1B10, HAGH, HAGHL, CYB5D1, ME2, ME3, RWDD2A, ME1, PCK2, PC, PKM, AKR7A2, AKR1A1, CYP2E1, GRHPR, ADH5, ALDH3A2, ALDH9A1, ALDH7A1, ALDH2, ALDH1B1, PTGR3, AUH, LDHB, LDHA, UEVLD

Subsystem: Pyruvate metabolism